blankName (QuantitativeBiology/ai-hackathon-humangem): Heme degradation
Organism: Homo sapiens
3 reactions and 3 genes.

1. Heme Oxygenase 1, EC 1.14.99.3
   5 H+ + heme + 3 NADPH + 3 O2 => biliverdin + CO + Fe2+ + 3 H2O + 3 NADP+  (cytosol)
   Genes: HMOX1 or HMOX2
   Evidence: PMID 16356137
   MetaNetX MNXR100681

2. Bilirubin Di-Glucuronide Production
   bilirubin-monoglucuronoside + UDP-glucuronate => bilirubin-bisglucuronoside + UDP  (endoplasmic reticulum)
   Genes: UGT1A8
   Evidence: PMID 6806320, 19880533

3. UDP-Glucuronosyltransferase 1-10 Precursor, Cytosol
   bilirubin + UDP-glucuronate <=> bilirubin-monoglucuronoside + UDP  (cytosol)
   Evidence: PMID 21749716

Genes: HMOX1, HMOX2, UGT1A8